# Cardiolipin Biosynthesis CL(i-13:0/a-25:0/a-15:0/i-16:0)[rac] (SMP0427347)

Organism: Mus musculus
Category: Metabolite Pathway / Metabolic

## Summary
Cardiolipin (CL) is an important component of the inner mitochondrial membrane where it constitutes about 20% of the total lipid composition. It is essential for the optimal function of numerous enzymes that are involved in mitochondrial energy metabolism (Wikipedia). Cardiolipin biosynthesis occurs mainly in the mitochondria, but there also exists an alternative synthesis route for CDP-diacylglycerol that takes place in the endoplasmic reticulum. This second route may supplement this pathway. All membrane-localized enzymes are coloured dark green in the image. First, dihydroxyacetone phosphate (or glycerone phosphate) from glycolysis is used by the cytosolic enzyme glycerol-3-phosphate dehydrogenase [NAD(+)] to synthesize sn-glycerol 3-phosphate. Second, the mitochondrial outer membrane enzyme glycerol-3-phosphate acyltransferase esterifies an acyl-group to the sn-1 position of sn-glycerol 3-phosphate to form 1-acyl-sn-glycerol 3-phosphate (lysophosphatidic acid or LPA). Third, the enzyme 1-acyl-sn-glycerol-3-phosphate acyltransferase converts LPA into phosphatidic acid (PA or 1,2-diacyl-sn-glycerol 3-phosphate) by esterifying an acyl-group to the sn-2 position of the glycerol backbone. PA is then transferred to the inner mitochondrial membrane to continue cardiolipin synthesis. Fourth, magnesium-dependent phosphatidate cytidylyltransferase catalyzes the conversion of PA into CDP-diacylglycerol. Fifth, CDP-diacylglycerol--glycerol-3-phosphate 3-phosphatidyltransferase synthesizes phosphatidylglycerophosphate (PGP). Sixth, phosphatidylglycerophosphatase and protein-tyrosine phosphatase dephosphorylates PGP to form phosphatidylglycerol (PG). Last, cardiolipin synthase catalyzes the synthesis of cardiolipin by transferring a phosphatidyl group from a second CDP-diacylglycerol to PG. It requires a divalent metal cation cofactor.

## References
PMID 3027100, PMID 3755721, PMID 3015943, PMID 1721057, PMID 16682971, PMID 16141072